CAG-269_sp904419495 (ParkinsonLab/Chicken_microbiome): L-lysine biosynthesis VI
Organism: an organism or community that the file does not name
8 reactions and 5 genes.

- ATP + L-Aspartate <-> ADP + 4-Phospho-L-aspartate in the cytosol. ATP:L-aspartate 4-phosphotransferase (EC 2.7.2.4), no gene assigned.
- Phosphate + NADP + L-Aspartate4-semialdehyde <-> H+ + NADPH + 4-Phospho-L-aspartate in the cytosol. L-Aspartate-4-semialdehyde:NADP+ oxidoreductase (phosphorylating) (EC 1.2.1.11), encoded by k141_399_21467_20502.
- Pyruvate + L-Aspartate4-semialdehyde -> H2O + H+ + (2S,4S)-4-Hydroxy-2,3,4,5-tetrahydrodipicolinate in the cytosol. L-Aspartate-4-semialdehyde hydro-lyase (adding pyruvate and cyclizing) (EC 4.3.3.7, 4.2.1.52), encoded by k141_867_2511_3362.
- H+ + NADH + (2S,4S)-4-Hydroxy-2,3,4,5-tetrahydrodipicolinate -> H2O + NAD + tetrahydrodipicolinate in the cytosol. 2,3,4,5-Tetrahydrodipicolinate:NAD+ oxidoreductase (EC 1.17.1.8, 1.3.1.26), encoded by k141_867_3451_4197.
- H+ + NADPH + (2S,4S)-4-Hydroxy-2,3,4,5-tetrahydrodipicolinate -> H2O + NADP + tetrahydrodipicolinate in the cytosol. 2,3,4,5-Tetrahydrodipicolinate:NADP+ oxidoreductase (EC 1.17.1.8, 1.3.1.26), encoded by k141_867_3451_4197.
- LL-2,6-Diaminopimelate <-> meso-2,6-Diaminopimelate in the cytosol. LL-2,6-Diaminoheptanedioate 2-epimerase (EC 5.1.1.7), encoded by k141_505_2374_1559.
- H+ + meso-2,6-Diaminopimelate -> CO2 + L-Lysine in the cytosol. meso-2,6-diaminoheptanedioate carboxy-lyase (L-lysine-forming) (EC 4.1.1.20), no gene assigned.
- 2-Oxoglutarate + LL-2,6-Diaminopimelate -> H2O + H+ + L-Glutamate + tetrahydrodipicolinate in the cytosol. LL-2,6-diaminoheptanedioate:2-oxoglutarate aminotransferase (EC 2.6.1.83), encoded by k141_505_1468_248.

Genes: k141_399_21467_20502, k141_867_2511_3362, k141_505_2374_1559, k141_867_3451_4197, k141_505_1468_248